Phospholipid Biosynthesis CL(14:0/16:1(9Z)/14:0/18:1(9Z)) (SMP0593128)

Organism: Escherichia coli (strain B / BL21-DE3)
Category: Metabolite Pathway / Metabolic

Description
Phospholipids are membrane components in E. coli. The major phospholipids of E. coli are phosphatidylethanolamine, phosphatidylglycerol, and cardiolipin. All phospholipids contain sn-glycerol-3-phosphate esterified with fatty acids at the sn-1 and sn-2 positions. The reaction starts from a glycerone phosphate (dihydroxyacetone phosphate) produced in glycolysis. The glycerone phosphate is transformed into an sn-glycerol 3-phosphate (glycerol 3 phosphate) by NADPH-driven glycerol-3-phosphate dehydrogenase. sn-Glycerol 3-phosphate is transformed to a 1-acyl-sn-glycerol 3-phosphate (lysophosphatidic acid). This can be achieved by an sn-glycerol-3-phosphate acyltransferase that interacts either with a long-chain acyl-CoA or with an acyl-[acp]. The 1-acyl-sn-glycerol 3-phosphate is transformed into a 1,2-diacyl-sn-glycerol 3-phosphate (phosphatidic acid) through a 1-acylglycerol-3-phosphate O-acyltransferase. This compound is then converted into a CPD-diacylglycerol through a CTP phosphatidate cytididyltransferase. CPD-diacylglycerol can be transformed either into an L-1-phosphatidylserine or an L-1-phosphatidylglycerol-phosphate through a phosphatidylserine synthase or a phosphatidylglycerophosphate synthase, respectively. The L-1-phosphatidylserine transforms into L-1-phosphatidylethanolamine through a phosphatidylserine decarboxylase. On the other hand, L-1-phosphatidylglycerol-phosphate gets transformed into an L-1-phosphatidyl-glycerol through a phosphatidylglycerophosphatase. These 2 products combine to produce a cardiolipin and an ethanolamine. The L-1 phosphatidyl-glycerol can also interact with cardiolipin synthase resulting in a glycerol and a cardiolipin.

References
PMID 8041620, PMID 9278503, PMID 16738553, PMID 10074094, PMID 6251087, PMID 6997313, PMID 1557036, PMID 2995358, PMID 2002065, PMID 9205837, PMID 3042771, PMID 7610040, PMID 3003065, PMID 8195097, PMID 9097040, PMID 2846511, PMID 8940025